One subsystem of AGORA2 Lactobacillus reuteri lpuph, a genome-scale metabolic model of Lactobacillus reuteri lpuph, version 2.01: 6 reactions and 6 genes.
Reactions are grouped by the subsystem they have in other AGORA2 strains.

reaction | equation | compartment | EC | gene rule | PMID
UDP-apiose:apigenin 7-O-beta-D-glucoside 2-O-beta-D-apiofuranosyltransferase | Apigenin 7-O-beta-D-glucoside + UDP-apiose ⇌ Apigenin 7-O-[beta-D-apiosyl-(1->2)-beta-D-glucoside] + H+ + UDP | cytoplasm | - | WP_019252994.1 or ECQ_RS0101620 | -
beta-L-Arabinoside arabinohydrolase | beta-L-Arabinoside + H2O ⇌ L-arabinose + alcohol | cytoplasm | - | ECQ_RS0108045 | -
a-galactosidase (melibiose) | H2O + Melibiose → D-Galactose + D-glucose | cytoplasm | 3.2.1.22 | WP_019253602.1 or ECQ_RS0105675 | -
a-galactosidase (stachyose) | H2O + Stachyose ⇌ D-Galactose + Raffinose | cytoplasm | 3.2.1.22 | ECQ_RS0105675 or WP_019253602.1 | -
Raffinose galactohydrolase | H2O + Raffinose → D-Galactose + Sucrose | cytoplasm | 3.2.1.22 | WP_019253602.1 or ECQ_RS0105675 | -
sucrose hydrolyzing enzyme | H2O + Sucrose → D-Fructose + D-glucose | cytoplasm | 3.2.1.26 | ECQ_RS0107730 | -

Genes: WP_019252994.1, ECQ_RS0101620, ECQ_RS0108045, WP_019253602.1, ECQ_RS0105675, ECQ_RS0107730

Subsystem: Plant polysaccharide degradation